Generic genome-scale metabolic model of Homo sapiens (QuantitativeBiology/ai-hackathon-humangem): Omega-6 fatty acid metabolism
Organism: Homo sapiens
59 reactions and 38 genes.

- H+ + linoleoyl-CoA + NADPH + O2 → gamma-linolenoyl-CoA + 2 H2O + NADP+ in the cytosol. linoleoyl-CoA,ferrocytochrome b5:oxygen oxidoreductase (6,7 cis-dehydrogenating) (EC 1.14.19.3), encoded by FADS2 or FADS1 or FADS3. Rhea 47140; KEGG R03814; MetaNetX MNXR158518.
- gamma-linolenoyl-CoA + H+ + malonyl-CoA → 3-oxo-dihomo-gamma-linolenoyl-CoA + CO2 + CoA in the cytosol. very-long-chain 3-oxoacyl-CoA synthase (gamma-linolenoyl-CoA) (EC 2.3.1.199), encoded by ELOVL5 or ELOVL1 or ELOVL4 or ELOVL3 or ELOVL7 or ELOVL6 or ELOVL2. PMID 10970790, 10970790. Rhea 35379; MetaNetX MNXR103788.
- 3-oxo-dihomo-gamma-linolenoyl-CoA + H+ + NADPH → 3(S)-hydroxy-dihomo-gamma-linolenoyl-CoA + NADP+ in the cytosol. 3-oxo-dihomo-gamma-linolenoyl-CoA reduction, no gene assigned. MetaNetX MNXR158519.
- 3(S)-hydroxy-dihomo-gamma-linolenoyl-CoA → H2O + trans-2-cis,cis,cis-8,11,14-eicosatetraenoyl-CoA in the cytosol. 3(S)-hydroxy-dihomo-gamma... to trans-2-cis,cis,cis-8,11,14... conversion, no gene assigned. MetaNetX MNXR158520.
- H+ + NADPH + trans-2-cis,cis,cis-8,11,14-eicosatetraenoyl-CoA → dihomo-gamma-linolenoyl-CoA + NADP+ in the cytosol. very-long-chain enoyl-CoA reductase (EC 1.3.1.93), encoded by TECR or TECRL. PMID 10970790, 10970790. Rhea 39319; MetaNetX MNXR103789.
- dihomo-gamma-linolenoyl-CoA + H+ + NADPH + O2 → arachidonoyl-CoA + 2 H2O + NADP+ in the cytosol. fatty acid desaturase (dihomo-gamma-linolenoyl-CoA) (EC 1.14.19.-), encoded by FADS2 or FADS1 or FADS3. MetaNetX MNXR158521.
- arachidonoyl-CoA + H+ + malonyl-CoA → 3-oxo-docosa-7,10,13,16-all-cis-tetraenoyl-CoA + CO2 + CoA in the cytosol. very-long-chain 3-oxoacyl-CoA synthase (arachidonyl-CoA) (EC 2.3.1.199), encoded by ELOVL5 or ELOVL1 or ELOVL4 or ELOVL3 or ELOVL7 or ELOVL6 or ELOVL2. PMID 10970790, 10970790. Rhea 36476, 36475; MetaNetX MNXR103807.
- 3-oxo-docosa-7,10,13,16-all-cis-tetraenoyl-CoA + H+ + NADPH → 3(S)-hydroxy-docosa-7,10,13,16-all-cis-tetraenoyl-CoA + NADP+ in the cytosol. hydroxysteroid 17-beta dehydrogenase (EC 1.1.1.330), encoded by HSD17B12. PMID 10970790, 10970790. MetaNetX MNXR103808.
- 3(S)-hydroxy-docosa-7,10,13,16-all-cis-tetraenoyl-CoA → (2E,7Z,10Z,13Z,16Z)-docosapentaenoyl-CoA + H2O in the cytosol. very-long-chain (3R)-3-hydroxyacyl-CoA dehydratase (EC 4.2.1.134), encoded by HACD3 or HIGD2A or HACD1 or HACD4 or HACD2. PMID 10970790, 10970790. MetaNetX MNXR103809.
- (2E,7Z,10Z,13Z,16Z)-docosapentaenoyl-CoA + H+ + NADPH → (7Z,10Z,13Z,16Z)-docosatetraenoyl-CoA + NADP+ in the cytosol. (2E,7Z,10Z,13Z,16Z)-docosapentaenoyl-CoA reduction, no gene assigned. Rhea 39332, 39331; MetaNetX MNXR189307.
- (7Z,10Z,13Z,16Z)-docosatetraenoyl-CoA + H+ + NADPH + O2 → (4Z,7Z,10Z,13Z,16Z)-docosapentaenoyl-CoA + 2 H2O + NADP+ in the cytosol. (7Z,10Z,13Z,16Z)-docosatetraenoyl-CoA hydroxylation, no gene assigned. MetaNetX MNXR158522.
- (7Z,10Z,13Z,16Z)-docosatetraenoyl-CoA + H+ + malonyl-CoA → 3-oxo-tetracosa-9,12,15,18-all-cis-tetraenoyl-CoA + CO2 + CoA in the cytosol. very-long-chain 3-oxoacyl-CoA synthase ((7Z,10Z,13Z,16Z)-docosatetraenoyl-CoA) (EC 2.3.1.199), encoded by ELOVL5 or ELOVL1 or ELOVL4 or ELOVL3 or ELOVL7 or ELOVL6 or ELOVL2.
- 3-oxo-tetracosa-9,12,15,18-all-cis-tetraenoyl-CoA + H+ + NADPH → 3(S)-hydroxy-tetracosa-12,15,18,21-all-cis-tetraenoyl-CoA + NADP+ in the cytosol. hydroxysteroid 17-beta dehydrogenase (EC 1.1.1.330), encoded by HSD17B12. PMID 10970790, 10970790. MetaNetX MNXR103810.
- 3(S)-hydroxy-tetracosa-12,15,18,21-all-cis-tetraenoyl-CoA → 2-trans-9,12,15,18-all-cis-tetracosapentaenoyl-CoA + H2O in the cytosol. very-long-chain (3R)-3-hydroxyacyl-CoA dehydratase (EC 4.2.1.134), encoded by HACD3 or HIGD2A or HACD1 or HACD4 or HACD2. PMID 10970790, 10970790. MetaNetX MNXR103811.
- 2-trans-9,12,15,18-all-cis-tetracosapentaenoyl-CoA + H+ + NADPH → (9Z,12Z,15Z,18Z)-tetracosatetraenoyl-CoA + NADP+ in the cytosol. very-long-chain enoyl-CoA reductase (EC 1.3.1.93), encoded by TECR or TECRL. PMID 10970790, 10970790, 10970790. MetaNetX MNXR103806.
- (9Z,12Z,15Z,18Z)-tetracosatetraenoyl-CoA + H+ + NADPH + O2 → (6Z,9Z,12Z,15Z,18Z)-tetracosapentaenoyl-CoA + 2 H2O + NADP+ in the cytosol. (9Z,12Z,15Z,18Z)-tetracosatetraenoyl-CoA hydroxylation, no gene assigned. MetaNetX MNXR158524.
- dihomo-gamma-linolenoyl-CoA + H+ + malonyl-CoA → 3-oxo-docosa-cis,cis,cis-10,13,16-trienoyl-CoA + CO2 + CoA in the cytosol. very-long-chain 3-oxoacyl-CoA synthase (dihomo-gamma-linolenoyl-CoA) (EC 2.3.1.199), encoded by ELOVL5 or ELOVL1 or ELOVL4 or ELOVL3 or ELOVL7 or ELOVL6 or ELOVL2. PMID 10970790, 10970790. MetaNetX MNXR103816.
- 3-oxo-docosa-cis,cis,cis-10,13,16-trienoyl-CoA + H+ + NADPH → 3(S)-hydroxy-10,13,16-all-cis-docosatrienoyl-CoA + NADP+ in the cytosol. hydroxysteroid 17-beta dehydrogenase (EC 1.1.1.330), encoded by HSD17B12. PMID 10970790, 10970790. MetaNetX MNXR103817.
- 3(S)-hydroxy-10,13,16-all-cis-docosatrienoyl-CoA → H2O + trans,cis,cis,cis-2,10,13,16-docosatetraenoyl-CoA in the cytosol. very-long-chain (3R)-3-hydroxyacyl-CoA dehydratase (EC 4.2.1.134), encoded by HACD3 or HIGD2A or HACD1 or HACD4 or HACD2. PMID 10970790, 10970790. MetaNetX MNXR103818.
- H+ + NADPH + trans,cis,cis,cis-2,10,13,16-docosatetraenoyl-CoA → 10,13,16-docosatrienoyl-CoA + NADP+ in the cytosol. very-long-chain enoyl-CoA reductase (EC 1.3.1.93), encoded by TECR or TECRL. PMID 10970790, 10970790. MetaNetX MNXR103819.
- (6Z,9Z,12Z,15Z,18Z)-tetracosapentaenoyl-CoA + FAD → FADH2 + trans-2-all-cis-6,9,12,15,18-tetracosahexaenoyl-CoA in the peroxisome. acyl-CoA oxidase ((6Z,9Z,12Z,15Z,18Z)-tetracosapentaenoyl-CoA) (EC 1.3.3.6), encoded by ACOX3 or ACOX1. PMID 11734209, 11734209. MetaNetX MNXR150114.
- H2O + trans-2-all-cis-6,9,12,15,18-tetracosahexaenoyl-CoA → 3(S)-hydroxy-tetracosa-6,9,12,15,18-all-cis-pentaenoyl-CoA in the peroxisome. enoyl-CoA hydratase (trans-2-all-cis-6,9,12,15,18-tetracosahexaenoyl-CoA) (EC 4.2.1.17), encoded by HADHA and EHHADH and ECI1 and ECI2. PMID 11734209, 11734209.
- 3(S)-hydroxy-tetracosa-6,9,12,15,18-all-cis-pentaenoyl-CoA + NAD+ → 3-oxo-all-cis-6,9,12,15,18-tetracosapentaenoyl-CoA + H+ + NADH in the peroxisome. 3-hydroxyacyl-CoA dehydrogenase (3(S)-hydroxy-tetracosa...) (EC 1.1.1.35, 1.1.1.211), encoded by ACAA1 and EHHADH and HSD17B4. PMID 11734209, 11734209.
- 3-oxo-all-cis-6,9,12,15,18-tetracosapentaenoyl-CoA + CoA → (4Z,7Z,10Z,13Z,16Z)-docosapentaenoyl-CoA + acetyl-CoA in the peroxisome. (4Z,7Z,10Z,13Z,16Z)-docosapentaenoyl-CoA:acetyl-CoA C-acyltransferase (EC 2.3.1.16), encoded by ACAA1 and MYO5B. PMID 11734209, 11734209. KEGG R07953.
- (4Z,7Z,10Z)-hexadecatrienoyl-CoA + acetyl-CoA ⇌ 3-oxo-(6Z,9Z,12Z)-octadecatrienoyl-CoA + CoA in the peroxisome. acetyl-CoA C-acyltransferase ((4Z,7Z,10Z)-hexadecatrienoyl-CoA) (EC 2.3.1.16), encoded by ACAA1 and MYO5B. PMID 10407780, 7775433.
- 3(S)-hydroxy-(6Z,9Z,12Z)-octadecatrienoyl-CoA + NAD+ ⇌ 3-oxo-(6Z,9Z,12Z)-octadecatrienoyl-CoA + H+ + NADH in the peroxisome. 3-hydroxyacyl-CoA dehydrogenase (3(S)-hydroxy-(6Z,9Z,12Z)-octadecatrienoyl-CoA) (EC 1.1.1.35, 1.1.1.211), encoded by ACAA1 and EHHADH and HSD17B4. PMID 10407780, 7775433.
- H+ + linoleoyl-CoA + malonyl-CoA → 3-oxoeicosa-cis,cis-11,14-dienoyl-CoA + CO2 + CoA in the cytosol. very-long-chain 3-oxoacyl-CoA synthase (linoleoyl-CoA) (EC 2.3.1.199), encoded by ELOVL5 or ELOVL1 or ELOVL4 or ELOVL3 or ELOVL7 or ELOVL6 or ELOVL2. PMID 10970790, 10970790. MetaNetX MNXR103812.
- 3-oxoeicosa-cis,cis-11,14-dienoyl-CoA + H+ + NADPH → (3S)-hydroxy-eicosa-cis,cis-11,14-dienoyl-CoA + NADP+ in the cytosol. hydroxysteroid 17-beta dehydrogenase (3-oxoeicosa-cis,cis-11,14-dienoyl-CoA) (EC 1.1.1.330), encoded by HSD17B12. PMID 10970790, 10970790. MetaNetX MNXR103813.
- (3S)-hydroxy-eicosa-cis,cis-11,14-dienoyl-CoA → H2O + trans,cis,cis-2,11,14-eicosatrienoyl-CoA in the cytosol. very-long-chain (3R)-3-hydroxyacyl-CoA dehydratase (EC 4.2.1.134), encoded by HACD3 or HIGD2A or HACD1 or HACD4 or HACD2. PMID 10970790, 10970790. MetaNetX MNXR103814.
- H+ + NADPH + trans,cis,cis-2,11,14-eicosatrienoyl-CoA → (11Z,14Z)-eicosadienoyl-CoA + NADP+ in the cytosol. very-long-chain enoyl-CoA reductase (trans,cis,cis-2,11,14-eicosatrienoyl-CoA) (EC 1.3.1.93), encoded by TECR or TECRL. PMID 10970790, 10970790. MetaNetX MNXR103815.
- (11Z,14Z)-eicosadienoyl-CoA + H+ + malonyl-CoA → 3-oxodocasa-cis,cis-13,16-dienoyl-CoA + CO2 + CoA in the cytosol. very-long-chain 3-oxoacyl-CoA synthase ((11Z,14Z)-eicosadienoyl-CoA) (EC 2.3.1.199), encoded by ELOVL5 or ELOVL1 or ELOVL4 or ELOVL3 or ELOVL7 or ELOVL6 or ELOVL2. PMID 10970790, 10970790. MetaNetX MNXR158525.
- 3-oxodocasa-cis,cis-13,16-dienoyl-CoA + H+ + NADPH → (3S)-hydroxy-docasa-cis,cis-13,16-dienoyl-CoA + NADP+ in the cytosol. hydroxysteroid 17-beta dehydrogenase (3-oxodocasa-cis,cis-13,16-dienoyl-CoA) (EC 1.1.1.330), encoded by HSD17B12. PMID 10970790, 10970790. MetaNetX MNXR103813.
- (3S)-hydroxy-docasa-cis,cis-13,16-dienoyl-CoA → H2O + trans,cis,cis-2,13,16-docasatrienoyl-CoA in the cytosol. very-long-chain (3R)-3-hydroxyacyl-CoA dehydratase (EC 4.2.1.134), encoded by HACD3 or HIGD2A or HACD1 or HACD4 or HACD2. PMID 10970790, 10970790. MetaNetX MNXR103814.
- H+ + NADPH + trans,cis,cis-2,13,16-docasatrienoyl-CoA → (13Z,16Z)-docosadienoyl-CoA + NADP+ in the cytosol. very-long-chain enoyl-CoA reductase (trans,cis,cis-2,13,16-docasatrienoyl-CoA) (EC 1.3.1.93), encoded by TECR or TECRL. PMID 10970790, 10970790. MetaNetX MNXR158528.
- arachidonoyl-CoA + FAD → 2-trans-cis,cis,cis,cis-4,8,11,14-eicosapentaenoyl-CoA + FADH2 in the mitochondria. medium-chain acyl-CoA dehydrogenase (arachidonyl-CoA) (EC 1.3.8.7, 1.3.8.8, 1.3.8.9, 1.3.99.-), encoded by ACADVL or ACADL or ACADM or ACAD9. PMID 10407780, 7775433.
- 2-trans-cis,cis,cis,cis-4,8,11,14-eicosapentaenoyl-CoA → trans-3-cis-5,8,11,14-eicosapentaenoyl-CoA in the mitochondria. enoyl-CoA delta isomerase (EC 5.3.3.8), encoded by ECI1 or ECI2. PMID 7775433, 10407780, 7775433, 10407780.
- 2-trans-cis,cis,cis,cis-4,8,11,14-eicosapentaenoyl-CoA + H+ + NADPH → NADP+ + trans-3-cis-8,11,14-eicosatetraenoyl-CoA in the mitochondria. 2,4-dienoyl-CoA reductase (EC 1.3.1.34), encoded by DECR1. PMID 10407780, 7775433. MetaNetX MNXR158705.
- trans-3-cis-8,11,14-eicosatetraenoyl-CoA → trans-2-cis,cis,cis-8,11,14-eicosatetraenoyl-CoA in the mitochondria. Delta(3)-Delta(2)-enoyl-CoA isomerase (trans-3-cis-8,11,14-eicosatetraenoyl-CoA) (EC 5.3.3.8, 5.3.3.-), encoded by ECH1 or ECI1 or ECI2. PMID 10407780, 7775433. MetaNetX MNXR158706.
- H2O + trans-2-cis,cis,cis-8,11,14-eicosatetraenoyl-CoA → 3(S)-hydroxy-dihomo-gamma-linolenoyl-CoA in the mitochondria. hydroxyacyl-CoA dehydrogenase trifunctional multienzyme complex (EC 4.2.1.17), encoded by HADHA. PMID 7775433, 10407780, 10970790, 10970790. MetaNetX MNXR158520.
- 3(S)-hydroxy-dihomo-gamma-linolenoyl-CoA + NAD+ → 3-oxo-dihomo-gamma-linolenoyl-CoA + H+ + NADH in the mitochondria. 3-hydroxyacyl-CoA dehydrogenase (3(S)-hydroxy-dihomo-gamma-linolenoyl-CoA) (EC 1.1.1.35, 1.1.1.211), encoded by HSD17B10 and HADHA and HADH. PMID 7775433, 10407780, 10970790, 10970790. MetaNetX MNXR158708.
- dihomo-gamma-linolenoyl-CoA + FAD → FADH2 + trans-2-cis,cis,cis-8,11,14-eicosatetraenoyl-CoA in the mitochondria. medium-chain acyl-CoA dehydrogenase (dihomo-gamma-linolenoyl-CoA) (EC 1.3.8.7, 1.3.8.8, 1.3.8.9, 1.3.99.-), encoded by ACADVL or ACADL or ACADM or ACAD9. MetaNetX MNXR158707.
- FAD + gamma-linolenoyl-CoA → (2E,6Z,9Z,12Z)-octadecatetraenoyl-CoA + FADH2 in the mitochondria. medium-chain acyl-CoA dehydrogenase (gamma-linolenoyl-CoA) (EC 1.3.8.7, 1.3.8.8, 1.3.8.9, 1.3.99.-), encoded by ACADVL or ACADL or ACADM or ACAD9. PMID 10407780, 7775433.
- (2E,6Z,9Z,12Z)-octadecatetraenoyl-CoA + H2O → 3(S)-hydroxy-(6Z,9Z,12Z)-octadecatrienoyl-CoA in the mitochondria. hydroxyacyl-CoA dehydrogenase trifunctional multienzyme complex (EC 4.2.1.17), encoded by HADHA. PMID 10407780, 7775433.
- 3(S)-hydroxy-(6Z,9Z,12Z)-octadecatrienoyl-CoA + NAD+ ⇌ 3-oxo-(6Z,9Z,12Z)-octadecatrienoyl-CoA + H+ + NADH in the mitochondria. 3-hydroxyacyl-CoA dehydrogenase (3(S)-hydroxy-(6Z,9Z,12Z)-octadecatrienoyl-CoA) (EC 1.1.1.35, 1.1.1.211), encoded by HSD17B10 and HADHA and HADH. PMID 10407780, 7775433.
- (4Z,7Z,10Z)-hexadecatrienoyl-CoA + acetyl-CoA ⇌ 3-oxo-(6Z,9Z,12Z)-octadecatrienoyl-CoA + CoA in the mitochondria. acetyl-CoA C-acyltransferase ((4Z,7Z,10Z)-hexadecatrienoyl-CoA) (EC 2.3.1.16, 1.1.1.211), encoded by HADHA and HADHB and ACAA2. PMID 10407780, 7775433.
- (4Z,7Z,10Z)-hexadecatrienoyl-CoA + O2 → (2E,4Z,7Z,10Z)-hexadecatetraenoyl-CoA + H2O2 in the mitochondria. medium-chain acyl-CoA dehydrogenase ((4Z,7Z,10Z)-hexadecatrienoyl-CoA) (EC 1.3.8.7, 1.3.8.8, 1.3.8.9, 1.3.99.-), encoded by ACADVL or ACADL or ACADM or ACAD9. PMID 10407780, 7775433. MetaNetX MNXR158714.
- (2E,4Z,7Z,10Z)-hexadecatetraenoyl-CoA + H+ + NADPH ⇌ (3Z,7Z,10Z)-hexadecatrienoyl-CoA + NADP+ in the mitochondria. 2,4-dienoyl-CoA reductase ((2E,4Z,7Z,10Z)-hexadecatetraenoyl-CoA) (EC 1.3.1.34), encoded by DECR1. PMID 10407780, 7775433. MetaNetX MNXR158715.
- (3Z,7Z,10Z)-hexadecatrienoyl-CoA → trans,cis,cis-2,7,10-hexadecatrienoyl-CoA in the mitochondria. Delta(3)-Delta(2)-enoyl-CoA isomerase ((3Z,7Z,10Z)-hexadecatrienoyl-CoA) (EC 5.3.3.8), encoded by ECI1 or ECI2. PMID 10407780, 7775433. MetaNetX MNXR162477.
- arachidonoyl-CoA + FAD → 2-trans-cis,cis,cis,cis-4,8,11,14-eicosapentaenoyl-CoA + FADH2 in the peroxisome. acyl-CoA oxidase (arachidonyl-CoA) (EC 1.3.3.6), encoded by ACOX3 or ACOX1. PMID 10407780, 7775433.
- 2-trans-cis,cis,cis,cis-4,8,11,14-eicosapentaenoyl-CoA → trans-3-cis-5,8,11,14-eicosapentaenoyl-CoA in the peroxisome. Delta(3)-Delta(2)-enoyl-CoA isomerase (EC 5.3.3.8), encoded by HADHA and EHHADH and ECI1 and ECI2. PMID 7775433, 10407780, 7775433, 10407780.
- 2-trans-cis,cis,cis,cis-4,8,11,14-eicosapentaenoyl-CoA + H+ + NADPH → NADP+ + trans-3-cis-8,11,14-eicosatetraenoyl-CoA in the peroxisome. 2,4-dienoyl-CoA reductase (EC 1.3.1.34), encoded by DECR2. PMID 10407780, 7775433. MetaNetX MNXR158705.
- trans-3-cis-8,11,14-eicosatetraenoyl-CoA → trans-2-cis,cis,cis-8,11,14-eicosatetraenoyl-CoA in the peroxisome. Delta(3)-Delta(2)-enoyl-CoA isomerase (trans-3-cis-8,11,14-eicosatetraenoyl-CoA) (EC 5.3.3.8), encoded by HADHA and EHHADH and ECI1 and ECI2. PMID 10407780, 7775433. MetaNetX MNXR158706.
- H2O + trans-2-cis,cis,cis-8,11,14-eicosatetraenoyl-CoA → 3(S)-hydroxy-dihomo-gamma-linolenoyl-CoA in the peroxisome. enoyl-CoA hydratase (trans-2-cis,cis,cis-8,11,14-eicosatetraenoyl-CoA) (EC 4.2.1.17), encoded by HADHA and EHHADH and ECI1 and ECI2. PMID 7775433, 10407780, 10970790, 10970790. MetaNetX MNXR158520.
- 3(S)-hydroxy-dihomo-gamma-linolenoyl-CoA + NAD+ → 3-oxo-dihomo-gamma-linolenoyl-CoA + H+ + NADH in the peroxisome. 3-hydroxyacyl-CoA dehydrogenase (3(S)-hydroxy-dihomo-gamma-linolenoyl-CoA) (EC 1.1.1.35, 1.1.1.211), encoded by ACAA1 and EHHADH and HSD17B4. PMID 7775433, 10407780, 10970790, 10970790. MetaNetX MNXR158708.
- FAD + gamma-linolenoyl-CoA → (2E,6Z,9Z,12Z)-octadecatetraenoyl-CoA + FADH2 in the peroxisome. acyl-CoA oxidase (gamma-linolenoyl-CoA) (EC 1.3.3.6), encoded by ACOX3 or ACOX1. PMID 10407780, 7775433.
- (2E,6Z,9Z,12Z)-octadecatetraenoyl-CoA + H2O → 3(S)-hydroxy-(6Z,9Z,12Z)-octadecatrienoyl-CoA in the peroxisome. enoyl-CoA hydratase ((2E,6Z,9Z,12Z)-octadecatetraenoyl-CoA) (EC 4.2.1.17), encoded by HADHA and EHHADH and ECI1 and ECI2. PMID 10407780, 7775433.
- (4Z,7Z,10Z)-hexadecatrienoyl-CoA + FAD → (2E,4Z,7Z,10Z)-hexadecatetraenoyl-CoA + FADH2 in the peroxisome. acyl-CoA oxidase ((4Z,7Z,10Z)-hexadecatrienoyl-CoA) (EC 1.3.3.6), encoded by ACOX3 or ACOX1. PMID 10407780, 7775433.
- (2E,4Z,7Z,10Z)-hexadecatetraenoyl-CoA + H+ + NADPH ⇌ (3Z,7Z,10Z)-hexadecatrienoyl-CoA + NADP+ in the peroxisome. 2,4-dienoyl-CoA reductase ((2E,4Z,7Z,10Z)-hexadecatetraenoyl-CoA) (EC 1.3.1.34), encoded by DECR2. PMID 10407780, 7775433. MetaNetX MNXR158715.
- (3Z,7Z,10Z)-hexadecatrienoyl-CoA → trans,cis,cis-2,7,10-hexadecatrienoyl-CoA in the peroxisome. Delta(3)-Delta(2)-enoyl-CoA isomerase ((3Z,7Z,10Z)-hexadecatrienoyl-CoA) (EC 5.3.3.8), encoded by HADHA and EHHADH and ECI1 and ECI2. PMID 10407780, 7775433. MetaNetX MNXR162477.